# RNA polymerase - Bacillus velezensis UCMB5113
KEGG pathway bamn03020
Organism: Bacillus velezensis UCMB5113 (Prokaryotes > Bacteria > Bacilli > Bacillus)
Derived from the reference map by orthology, which does not show that the pathway is active here.
Class: Genetic Information Processing > Transcription

Genes
- rpoB (BASU_0112): RNA polymerase (beta subunit) [K03043; EC 2.7.7.6]
- rpoC (BASU_0113): RNA polymerase (beta' subunit) [K03046; EC 2.7.7.6]
- rpoA (BASU_0148): RNA polymerase (alpha subunit) [K03040; EC 2.7.7.6]
- rpoZ (BASU_1508): Omega subunit of RNA polymerase [K03060; EC 2.7.7.6]
- rpoE (BASU_3344): RNA polymerase (delta subunit) [K03048]
